SRR9220434.asm1 (Gibbons-Lab/2021_microbiome_course_data): Thiamine metabolism
Organism: an organism or community that the file does not name
5 reactions and 4 genes.
The model file names no subsystems; reactions are grouped by the subsystem or pathway that their identifiers have in BiGG, VMH, KEGG or MetaCyc, so a group may be only a fragment of its pathway.

1. 4 amino 5 hydroxymethyl 2 methylpyrimidine synthetase (AHMMPS)
   5-amino-1-(5-phospho-D-ribosyl)imidazole + 2 H+ → 4-Amino-5-hydroxymethyl-2-methylpyrimidine + Glycolaldehyde + Phosphate  (cytosol)
   Genes: k141_21_339
   MetaNetX MNXR95632

2. Thiamin phosphatase (THMP), EC 3.1.3.2
   H2O + Thiamin monophosphate → Phosphate + Thiamin  (cytosol)
   MetaNetX MNXR138861

3. Thiamine diphosphokinase (TMDPK), EC 2.7.6.2
   ATP + Thiamin → AMP + H+ + Thiamine diphosphate  (cytosol)
   Genes: k141_16_105
   MetaNetX MNXR138867

4. Thiaminase (TMN), EC 3.5.99.2
   H2O + Thiamin → 4-Amino-5-hydroxymethyl-2-methylpyrimidine + 4-Methyl-5-(2-hydroxyethyl)-thiazole + H+  (cytosol)
   Genes: k141_21_548
   MetaNetX MNXR138876

5. Thiazole synthesis from xylulose (THZSN_1)
   L-Cysteine + 1-deoxy-D-xylulose + Oxidized ferredoxin + L-Tyrosine → 4-Hydroxy-benzyl alcohol + 4-Methyl-5-(2-hydroxyethyl)-thiazole + CO2 + Reduced ferredoxin + H2O + 2 H+ + Ammonium + Pyruvate  (cytosol)
   Genes: k141_5_364
   MetaNetX MNXR104863

Genes: k141_21_339, k141_5_364, k141_16_105, k141_21_548